486.36 (emmamglass/PATHGENN): Valine, leucine and isoleucine degradation
Organism: Neisseria lactamica
12 reactions and 6 genes.
The model file names no subsystems; reactions are grouped by the subsystem or pathway that their identifiers have in BiGG, VMH, KEGG or MetaCyc, so a group may be only a fragment of its pathway.
Gene identifiers with a prefix, such as sphz:E3D81_05400, appear to be sequence matches in KEGG and can belong to other species.

reaction | equation | compartment | EC | gene rule | PMID
rxn27956_c: Isovaleryl-Coa Dehydrogenase | Isovaleryl-CoA + FAD ⇌ Dimethylacryloyl-CoA + FADH2 | cytosol | 1.3.8.4, 1.3.99.10, 1.3.99.3 | sphz:E3D81_05400 or pamn:JCM7685_2177 | -
rxn35541_c: Enoyl-Coa Hydratase, 3-Hydroxyisovaleryl-Coa Forming | H2O + Dimethylacryloyl-CoA ⇌ 3-Hydroxyisovaleryl-CoA | cytosol | 4.2.1.17 | dex:HWD60_13890 | -
rxn35544_c: 3-Hydroxy-2-methylpropanoate:NAD+ oxidoreductase | (2R)-3-hydroxy-2-methylpropanoate + NAD ⇌ (2S)-2-methyl-3-oxopropanoate + NADH + H+ | cytosol | 1.1.1.31, 1.1.1.35 | nla:NLA_6990 | -
rxn38055_c: Valine Transaminase | 2-Oxoglutarate + L-Valine ⇌ L-Glutamate + 3-Methyl-2-oxobutanoate | cytosol | 2.6.1.42, 2.6.1.6 | nla:NLA_3940 | -
rxn38053_c: Isoleucine Transaminase | L-Isoleucine + 2-Oxoglutarate ⇌ L-Glutamate + 3MOP | cytosol | 2.6.1.42 | nla:NLA_3940 | -
rxn38054_c: BRANCHED-CHAINAMINOTRANSFERLEU-RXN | L-Leucine + 2-Oxoglutarate ⇌ L-Glutamate + 4MOP | cytosol | 2.6.1.42, 2.6.1.6, 2.6.1.67 | nla:NLA_3940 | -
rxn35554_c: 3-methyl-2-oxobutanoate dehydrogenase, 4-Methyl-2-oxopentanoate transforming | 4MOP + TPP + H+ ⇌ 3-Methyl-1-hydroxybutyl-TPP + CO2 | cytosol | 1.2.4.4 | phm:PSMK_10410 | -
rxn35553_c: 3-methyl-2-oxobutanoate dehydrogenase, 3-Methyl-2-oxopentanoate transforming | 3MOP + TPP + H+ ⇌ 2-Methyl-1-hydroxybutyl-TPP + CO2 | cytosol | 1.2.4.4 | phm:PSMK_10410 | -
rxn35549_c: 3-methyl-2-oxobutanoate dehydrogenase | TPP + H+ + 3-Methyl-2-oxobutanoate ⇌ CO2 + 2-Methyl-1-hydroxypropyl-TPP | cytosol | 1.2.4.4 | phm:PSMK_10410 | -
rxn35551_c: 3-methyl-2-oxobutanoate dehydrogenase, 2-Methyl-1-hydroxypropyl-ThPP transforming | 2-Methyl-1-hydroxypropyl-TPP + Lipoamide ⇌ TPP + S-(2-Methylpropionyl)-dihydrolipoamide | cytosol | 1.2.4.4 | phm:PSMK_10410 | -
rxn02949_c: (S)-3-Hydroxyisobutyryl-CoA hydro-lyase | Methacrylyl-CoA + H2O ⇌ (S)-3-Hydroxyisobutyryl-CoA | cytosol | 4.2.1.17 | dex:HWD60_13890 | -
rxn37861_c: Unsaturated Acyl-Coa Hydratase | 2-methyl-3-hydroxy-butyryl-CoA ⇌ Tiglyl-CoA + H2O | cytosol | 4.2.1.17 | dex:HWD60_13890 | -

Genes: sphz:E3D81_05400, pamn:JCM7685_2177, phm:PSMK_10410, nla:NLA_6990, nla:NLA_3940, dex:HWD60_13890